One subsystem of Gut microbiome atlas model msp_1244, a genome-scale metabolic model of Collinsella aerofaciens (metagenomic species pangenome msp_1244): 4 reactions.
The model file names no subsystems; reactions are grouped by the subsystem or pathway that their identifiers have in BiGG, VMH, KEGG or MetaCyc, so a group may be only a fragment of its pathway.

1. L-Tryotophan indole-lyase (deaminating), EC 4.1.99.1
   H2O + L-Tryptophan → NH3 + Pyruvate + indol  (cytosol)

2. L-Tryptophan:oxygen 2-oxidoreductase(decarboxylating), EC 1.13.12.3
   O2 + L-Tryptophan → H2O + CO2 + Indole-3-acetamide  (cytosol)

3. Indole-3-acetaldehyde:NAD+ oxidoreductase, EC 1.2.1.3
   H2O + NAD + Indoleacetaldehyde → NADH + 2 H+ + Indoleacetate  (cytosol)

4. 5-Hydroxyindoleacetaldehyde:NAD+ oxidoreductase, EC 1.2.1.3
   H2O + NAD + 5-Hydroxyindoleacetaldehyde → NADH + 2 H+ + 5-Hydroxyindoleacetate  (cytosol)

Subsystem: Tryptophan metabolism